A KEGG organism pathway
Organism: Salmonella enterica subsp. enterica serovar Typhimurium DT2 (Prokaryotes > Bacteria > Enterobacteria > Salmonella)
Genes are placed on KEGG's reference pathway by orthology. The organism may not use every step.

[Reaction sequence 1]
(1) Acetyl-CoA + Oxaloacetate <=> Citrate. Citrate + CoA <=> Acetyl-CoA + H2O + Oxaloacetate (R00351, EC 2.3.3.1, 2.3.3.5). Catalysed by citrate synthase: gltA (STMDT2_07131); 2-methylcitrate synthase: prpC (STMDT2_03651).
(2) Citrate <=> Isocitrate. Citrate <=> cis-Aconitate + H2O (R01325, EC 4.2.1.3). Catalysed by aconitate hydratase: acnA (STMDT2_16371); aconitate hydratase 2 / 2-methylisocitrate dehydratase: acnB (STMDT2_01601). Then: Isocitrate <=> cis-Aconitate + H2O (R01900, EC 4.2.1.3). Catalysed by aconitate hydratase: acnA; aconitate hydratase 2 / 2-methylisocitrate dehydratase: acnB. Alternatively: Citrate <=> Isocitrate (R01324, EC 4.2.1.3). Catalysed by aconitate hydratase: acnA; aconitate hydratase 2 / 2-methylisocitrate dehydratase: acnB.
(3) Isocitrate => 2-Oxoglutarate. Isocitrate + NADP+ <=> Oxalosuccinate + NADPH + H+ (R01899, EC 1.1.1.42). Catalysed by isocitrate dehydrogenase: icdA (STMDT2_11741). Then: Oxalosuccinate <=> 2-Oxoglutarate + CO2 (R00268, EC 1.1.1.42). Catalysed by isocitrate dehydrogenase: icdA. Alternatively: Isocitrate + NADP+ <=> 2-Oxoglutarate + CO2 + NADPH + H+ (R00267, EC 1.1.1.42). Catalysed by isocitrate dehydrogenase: icdA.
(4) 2-Oxoglutarate + Enzyme N6-(lipoyl)lysine => [Dihydrolipoyllysine-residue succinyltransferase] S-succinyldihydrolipoyllysine. 2-Oxoglutarate + Thiamin diphosphate <=> 3-Carboxy-1-hydroxypropyl-ThPP + CO2 (R00621, EC 1.2.4.2). Catalysed by 2-oxoglutarate dehydrogenase E1 component: sucA (STMDT2_07191). Then: 3-Carboxy-1-hydroxypropyl-ThPP + Enzyme N6-(lipoyl)lysine <=> [Dihydrolipoyllysine-residue succinyltransferase] S-succinyldihydrolipoyllysine + Thiamin diphosphate (R03316, EC 1.2.4.2). Catalysed by 2-oxoglutarate dehydrogenase E1 component: sucA. Alternatively: 2-Oxoglutarate + Enzyme N6-(lipoyl)lysine <=> [Dihydrolipoyllysine-residue succinyltransferase] S-succinyldihydrolipoyllysine + CO2 (R01700, EC 1.2.4.2). Catalysed by 2-oxoglutarate dehydrogenase E1 component: sucA.
(5) [Dihydrolipoyllysine-residue succinyltransferase] S-succinyldihydrolipoyllysine <=> Succinyl-CoA + Enzyme N6-(dihydrolipoyl)lysine. Succinyl-CoA + Enzyme N6-(dihydrolipoyl)lysine <=> CoA + [Dihydrolipoyllysine-residue succinyltransferase] S-succinyldihydrolipoyllysine (R02570, EC 2.3.1.61). Catalysed by 2-oxoglutarate dehydrogenase E2 component (dihydrolipoamide succinyltransferase): sucB (STMDT2_07201).
(6) Enzyme N6-(dihydrolipoyl)lysine <=> Enzyme N6-(lipoyl)lysine. Enzyme N6-(dihydrolipoyl)lysine + NAD+ <=> Enzyme N6-(lipoyl)lysine + NADH + H+ (R07618, EC 1.8.1.4). Catalysed by dihydrolipoyl dehydrogenase: lpdA (STMDT2_01561).
(7) Succinyl-CoA <=> Succinate. ATP + Succinate + CoA <=> ADP + Orthophosphate + Succinyl-CoA (R00405, EC 6.2.1.5). Catalysed by succinyl-CoA synthetase alpha subunit: sucD (STMDT2_07221); succinyl-CoA synthetase beta subunit: sucC (STMDT2_07211).
(8) Succinate <=> Fumarate. Quinone + Succinate <=> Hydroquinone + Fumarate (R02164, EC 1.3.5.1). Catalysed by succinate dehydrogenase flavoprotein subunit: sdhA (STMDT2_07171); succinate dehydrogenase iron-sulfur subunit: sdhB (STMDT2_07181); succinate dehydrogenase cytochrome b subunit: sdhC (STMDT2_07151); succinate dehydrogenase membrane anchor subunit: sdhD (STMDT2_07161); succinate dehydrogenase flavoprotein subunit: frdA (STMDT2_41941); succinate dehydrogenase iron-sulfur subunit: frdB (STMDT2_41931); succinate dehydrogenase subunit C: frdC (STMDT2_41921); succinate dehydrogenase subunit D: frdD (STMDT2_41911).
(9) Fumarate <=> (S)-Malate. (S)-Malate <=> Fumarate + H2O (R01082, EC 4.2.1.2). Catalysed by fumarate hydratase D: STMDT2_13201; fumarate hydratase, class I: fumA (STMDT2_13961), fumB (STMDT2_41511); fumarate hydratase subunit alpha: STMDT2_07401; fumarate hydratase subunit beta: STMDT2_07391; fumarate hydratase, class II: fumC (STMDT2_13971).
(10) (S)-Malate <=> Oxaloacetate. (S)-Malate + NAD+ <=> Oxaloacetate + NADH + H+ (R00342, EC 1.1.1.37). Catalysed by malate dehydrogenase: mdh (STMDT2_32511).

[Reaction sequence 2]
(1) Pyruvate + Thiamin diphosphate => 2-(alpha-Hydroxyethyl)thiamine diphosphate. Pyruvate + Thiamin diphosphate <=> 2-(alpha-Hydroxyethyl)thiamine diphosphate + CO2 (R00014, EC 1.2.4.1). Catalysed by pyruvate dehydrogenase E1 component: aceE (STMDT2_01541).
(2) 2-(alpha-Hydroxyethyl)thiamine diphosphate + Enzyme N6-(lipoyl)lysine <=> [Dihydrolipoyllysine-residue acetyltransferase] S-acetyldihydrolipoyllysine + Thiamin diphosphate (R03270, EC 1.2.4.1). Catalysed by pyruvate dehydrogenase E1 component: aceE.
(3) [Dihydrolipoyllysine-residue acetyltransferase] S-acetyldihydrolipoyllysine <=> Acetyl-CoA + Enzyme N6-(dihydrolipoyl)lysine. Acetyl-CoA + Enzyme N6-(dihydrolipoyl)lysine <=> CoA + [Dihydrolipoyllysine-residue acetyltransferase] S-acetyldihydrolipoyllysine (R02569, EC 2.3.1.12). Catalysed by pyruvate dehydrogenase E2 component (dihydrolipoyllysine-residue acetyltransferase): aceF (STMDT2_01551).
Alternative to steps 1-3: Pyruvate => Acetyl-CoA. Pyruvate + CoA + NAD+ <=> Acetyl-CoA + CO2 + NADH + H+ (R00209, EC 1.2.1.104). Catalysed by pyruvate dehydrogenase E1 component: aceE; dihydrolipoyl dehydrogenase: lpdA; pyruvate dehydrogenase E2 component (dihydrolipoyllysine-residue acetyltransferase): aceF. Alternatively: 2 Reduced ferredoxin + Acetyl-CoA + CO2 + 2 H+ <=> 2 Oxidized ferredoxin + Pyruvate + CoA (R01196, EC 1.2.7.1). Catalysed by pyruvate-ferredoxin/flavodoxin oxidoreductase: STMDT2_15741. Alternatively: Pyruvate + CoA + Oxidized flavodoxin <=> Acetyl-CoA + CO2 + Reduced flavodoxin (R10866, EC 1.2.8.1). Catalysed by pyruvate-ferredoxin/flavodoxin oxidoreductase: STMDT2_15741.
(4) Enzyme N6-(dihydrolipoyl)lysine <=> Enzyme N6-(lipoyl)lysine. Reaction R07618 (lpdA), as in step 6 of reaction sequence 1.

[Further reactions]
Oxaloacetate => Phosphoenolpyruvate. ATP + Oxaloacetate <=> ADP + Phosphoenolpyruvate + CO2 (R00341, EC 4.1.1.49). Catalysed by phosphoenolpyruvate carboxykinase (ATP): pckA (STMDT2_33871).

[Compounds on the reference map, across all species]
Pyruvate; Acetyl-CoA; 2-Oxoglutarate; Oxaloacetate; Succinate; Thiamin diphosphate; Phosphoenolpyruvate; Succinyl-CoA; Fumarate; (S)-Malate; Citrate; Isocitrate; cis-Aconitate; 2-(alpha-Hydroxyethyl)thiamine diphosphate; Oxalosuccinate; 3-Carboxy-1-hydroxypropyl-ThPP; Enzyme N6-(lipoyl)lysine; Enzyme N6-(dihydrolipoyl)lysine; [Dihydrolipoyllysine-residue succinyltransferase] S-succinyldihydrolipoyllysine; [Dihydrolipoyllysine-residue acetyltransferase] S-acetyldihydrolipoyllysine

Name of this pathway: Citrate cycle (TCA cycle) - Salmonella enterica subsp. enterica serovar Typhimurium DT2
KEGG pathway senr00020
Class: Metabolism > Carbohydrate metabolism

The citrate cycle (TCA cycle, Krebs cycle) is an important aerobic pathway for the final steps of the oxidation of carbohydrates and fatty acids. The cycle starts with acetyl-CoA, the activated form of acetate, derived from glycolysis and pyruvate oxidation for carbohydrates and from beta oxidation of fatty acids. The two-carbon acetyl group in acetyl-CoA is transferred to the four-carbon compound of oxaloacetate to form the six-carbon compound of citrate. In a series of reactions two carbons in citrate are oxidized to CO2 and the reaction pathway supplies NADH for use in the oxidative phosphorylation and other metabolic processes. The pathway also supplies important precursor metabolites including 2-oxoglutarate. At the end of the cycle the remaining four-carbon part is transformed back to oxaloacetate. According to the genome sequence data, many organisms seem to lack genes for the full cycle, but contain genes for specific segments.

[Modules complete in this genome]
Citrate cycle, first carbon oxidation, oxaloacetate => 2-oxoglutarate (M00010)
Citrate cycle, second carbon oxidation, 2-oxoglutarate => oxaloacetate (M00011)
Gluconeogenesis, oxaloacetate => fructose-6P (M00003)
Citrate cycle (TCA cycle, Krebs cycle) (M00009)
Pyruvate oxidation, pyruvate => acetyl-CoA (M00307)
Methylcitrate cycle (M00982)

[Related pathways]
Glycolysis / Gluconeogenesis; Ascorbate and aldarate metabolism; Fatty acid biosynthesis; Fatty acid degradation; Oxidative phosphorylation; Arginine biosynthesis; Alanine, aspartate and glutamate metabolism; Valine, leucine and isoleucine degradation; Tyrosine metabolism; D-Amino acid metabolism; Glyoxylate and dicarboxylate metabolism
